Pathway: Pantothenate and CoA biosynthesis - Chlamydia trachomatis G/11222
KEGG pathway ctq00770
Organism: Chlamydia trachomatis G/11222 (Prokaryotes > Bacteria > Chlamydiota > Chlamydia)
Projected from a reference pathway through KEGG orthologs, so not all of it need apply to this organism.
Class: Metabolism > Metabolism of cofactors and vitamins

Reactions
Dephospho-CoA => CoA. ATP + Dephospho-CoA <=> ADP + CoA (R00130, EC 2.7.1.24). Catalysed by dephospho-CoA kinase: coaE (G11222_02590).
CoA + Apo-[acyl-carrier protein] => Acyl-carrier protein + Adenosine 3',5'-bisphosphate. CoA + Apo-[acyl-carrier protein] <=> Adenosine 3',5'-bisphosphate + Acyl-carrier protein (R01625, EC 2.7.8.7). Catalysed by holo-[acyl-carrier protein] synthase: acpS (G11222_00520).

Compounds on the reference map, across all species
CoA; Pyruvate; L-Aspartate; Adenosine 3',5'-bisphosphate; L-Cysteine; beta-Alanine; Uracil; 3-Methyl-2-oxobutanoic acid; L-Valine; Acyl-carrier protein; 5,6-Dihydrouracil; (R)-Pantoate; Spermine; Pantetheine; Pantothenate; Dephospho-CoA; 2-Dehydropantoate; (R)-4-Dehydropantoate; (R)-3,3-Dimethylmalate; Pantetheine 4'-phosphate; 3-Ureidopropionate; D-4'-Phosphopantothenate; Apo-[acyl-carrier protein]; N-((R)-Pantothenoyl)-L-cysteine; (R)-2,3-Dihydroxy-3-methylbutanoate; (R)-4'-Phosphopantothenoyl-L-cysteine; 3-Aminopropanal; Pantothenol; (S)-2-Acetolactate; (R)-4-Phosphopantoate

Related pathways
Glycolysis / Gluconeogenesis; Pyrimidine metabolism; Alanine, aspartate and glutamate metabolism; Cysteine and methionine metabolism; Arginine and proline metabolism; Propanoate metabolism
